# Terpenoid backbone biosynthesis - Gardnerella vaginalis ATCC 14019
KEGG pathway gvg00900
Organism: Gardnerella vaginalis ATCC 14019 (Prokaryotes > Bacteria > Actinomycetota > Gardnerella)
Projected from a reference pathway through KEGG orthologs, so not all of it need apply to this organism.
Class: Metabolism > Metabolism of terpenoids and polyketides

[C10-C20 isoprenoid biosynthesis, bacteria (module M00364, complete in this genome)]
Step 1: Dimethylallyl diphosphate + Isopentenyl diphosphate => Geranyl diphosphate. Dimethylallyl diphosphate + Isopentenyl diphosphate <=> Diphosphate + Geranyl diphosphate (R01658, EC 2.5.1.1). Catalysed by geranylgeranyl diphosphate synthase, type I: HMPREF0421_20604.
Step 2: Geranyl diphosphate + Isopentenyl diphosphate => trans,trans-Farnesyl diphosphate. Geranyl diphosphate + Isopentenyl diphosphate <=> Diphosphate + trans,trans-Farnesyl diphosphate (R02003, EC 2.5.1.10). Catalysed by geranylgeranyl diphosphate synthase, type I: HMPREF0421_20604.
Step 3: trans,trans-Farnesyl diphosphate + Isopentenyl diphosphate => Geranylgeranyl diphosphate. trans,trans-Farnesyl diphosphate + Isopentenyl diphosphate <=> Diphosphate + Geranylgeranyl diphosphate (R02061, EC 2.5.1.29). Catalysed by geranylgeranyl diphosphate synthase, type I: HMPREF0421_20604.

[C5 isoprenoid biosynthesis, mevalonate pathway (module M00095, partly present)]
Step 1: Acetyl-CoA <=> Acetoacetyl-CoA. 2 Acetyl-CoA <=> CoA + Acetoacetyl-CoA (R00238, EC 2.3.1.9). Catalysed by acetyl-CoA C-acetyltransferase: HMPREF0421_21107.
Step 2: Acetoacetyl-CoA + Acetyl-CoA => (S)-3-Hydroxy-3-methylglutaryl-CoA. (S)-3-Hydroxy-3-methylglutaryl-CoA + CoA <=> Acetyl-CoA + H2O + Acetoacetyl-CoA (R01978, EC 2.3.3.10). Catalysed by hydroxymethylglutaryl-CoA synthase: HMPREF0421_21109.
Step 3: (S)-3-Hydroxy-3-methylglutaryl-CoA => (R)-Mevalonate. Reaction R02082. No gene is listed for this step.
Step 4: (R)-Mevalonate => (R)-5-Phosphomevalonate. ATP + (R)-Mevalonate <=> ADP + (R)-5-Phosphomevalonate (R02245, EC 2.7.1.36). Catalysed by mevalonate kinase: mvk (HMPREF0421_21153).
Step 5: (R)-5-Phosphomevalonate => (R)-5-Diphosphomevalonate. Reaction R03245. No gene is listed for this step.
Step 6: (R)-5-Diphosphomevalonate => Isopentenyl diphosphate. ATP + (R)-5-Diphosphomevalonate <=> ADP + Orthophosphate + Isopentenyl diphosphate + CO2 (R01121, EC 4.1.1.33). Catalysed by diphosphomevalonate decarboxylase: mvaD (HMPREF0421_21152).
Step 7: Isopentenyl diphosphate <=> Dimethylallyl diphosphate (R01123, EC 5.3.3.2). Catalysed by isopentenyl-diphosphate Delta-isomerase: fni (HMPREF0421_21151).

[Further reactions]
- (S)-3-Hydroxy-3-methylglutaryl-CoA <=> (R)-Mevalonate. (R)-Mevalonate + CoA + 2 NAD+ <=> (S)-3-Hydroxy-3-methylglutaryl-CoA + 2 NADH + 2 H+ (R02081, EC 1.1.1.88). Catalysed by hydroxymethylglutaryl-CoA reductase: HMPREF0421_21108.
- trans,trans-Farnesyl diphosphate => di-trans,poly-cis-Undecaprenyl diphosphate. trans,trans-Farnesyl diphosphate + 8 Isopentenyl diphosphate <=> di-trans,poly-cis-Undecaprenyl diphosphate + 8 Diphosphate (R06447, EC 2.5.1.31). Catalysed by undecaprenyl diphosphate synthase: uppS (HMPREF0421_20508).

[Modules complete in this genome]
- C10-C20 isoprenoid biosynthesis, bacteria (M00364)
- C10-C20 isoprenoid biosynthesis, archaea (M00365)
